Amino sugar and nucleotide sugar metabolism in Lactobacillus amylovorus DSM 20531
Subsystem of Lactobacillus amylovorus DSM 20531 (Tjmoutinho/Lactobacillus), a genome-scale metabolic model of Lactobacillus amylovorus DSM 20531. It holds 12 reactions and 10 genes.
The model file names no subsystems; reactions are grouped by the subsystem or pathway that their identifiers have in BiGG, VMH, KEGG or MetaCyc, so a group may be only a fragment of its pathway.

- CDPparatose <-> CDPtyvelose in the cytosol. CDP-3,6-dideoxy-D-glucose 2-epimerase (EC 5.1.3.10), encoded by 1423723_._10_._peg_._677.
- H2O + N-Acetyl-D-glucosamine 6-phosphate <-> Acetate + D-Glucosamine phosphate in the cytosol. N-Acetyl-D-glucosamine-6-phosphate amidohydrolase (EC 3.5.1.25), encoded by 1423723_._10_._peg_._1329 or 1423723_._10_._peg_._759.
- H2O + D-Glucosamine phosphate -> NH3 + D-fructose-6-phosphate in the cytosol. D-glucosamine-6-phosphate aminohydrolase (ketol isomerizing) (EC 3.5.99.6), encoded by 1423723_._10_._peg_._1048.
- D-Glucosamine1-phosphate <-> D-Glucosamine phosphate in the cytosol. D-Glucosamine 1-phosphate 1,6-phosphomutase (EC 5.4.2.10), encoded by 1423723_._10_._peg_._1264.
- NADP + UDP-MurNAc <-> NADPH + H+ + UDP-N-acetylglucosamine enolpyruvate in the cytosol. UDP-N-acetylmuramate:NADP+ oxidoreductase (EC 1.1.1.158, 1.3.1.98), encoded by 1423723_._10_._peg_._1271.
- UDP-N-acetylglucosamine + Phosphoenolpyruvate <-> Phosphate + UDP-N-acetylglucosamine enolpyruvate in the cytosol. Phosphoenolpyruvate:UDP-N-acetyl-D-glucosamine 1-carboxyvinyl-transferase (EC 2.5.1.7), encoded by 1423723_._10_._peg_._971.
- Acetyl-CoA + D-Glucosamine1-phosphate -> CoA + H+ + N-Acetyl-D-glucosamine1-phosphate in the cytosol. Acetyl-CoA:D-glucosamine-1-phosphate N-acetyltransferase (EC 2.3.1.157), encoded by 1423723_._10_._peg_._1147 and 1423723_._10_._peg_._1147.
- UTP + N-Acetyl-D-glucosamine1-phosphate <-> PPi + UDP-N-acetylglucosamine in the cytosol. UTP:N-acetyl-alpha-D-glucosamine-1-phosphate uridylyltransferase (EC 2.7.7.23), encoded by 1423723_._10_._peg_._1147 and 1423723_._10_._peg_._1147.
- H2O + UDP-N-acetylglucosamine -> UDP + N-Acetyl-D-mannosamine in the cytosol. UDP-N-acetyl-D-glucosamine 2-epimerase (EC 3.2.1.183, 5.1.3.14), encoded by 1423723_._10_._peg_._677.
- UDP-N-acetylglucosamine <-> UDP-N-acetyl-D-galactosamine in the cytosol. UDP-N-acetyl-D-glucosamine 4-epimerase (EC 5.1.3.2, 5.1.3.7), encoded by 1423723_._10_._peg_._1236.
- UDP-N-acetylglucosamine <-> UDP-N-acetyl-D-mannosamine in the cytosol. UDP-N-acetyl-D-glucosamine 2-epimerase (EC 5.1.3.14), encoded by 1423723_._10_._peg_._677.
- ATP + D-Galacturonate <-> ADP + H+ + D-Galacturonate 1-phosphate in the cytosol. ATP:D-galacturonate 1-phosphotransferase (EC 2.7.1.44), encoded by 1423723_._10_._peg_._643.

Genes: 1423723_._10_._peg_._677, 1423723_._10_._peg_._1236, 1423723_._10_._peg_._1329, 1423723_._10_._peg_._759, 1423723_._10_._peg_._1048, 1423723_._10_._peg_._1271, 1423723_._10_._peg_._971, 1423723_._10_._peg_._1147, 1423723_._10_._peg_._643, 1423723_._10_._peg_._1264